# Cardiolipin Biosynthesis CL(a-15:0/17:0/i-18:0/18:2(9Z,11Z)) (PW308222)

Organism: Mus musculus
Category: Metabolic
Propagated by homology from PW226258

## Reactions among these elements
1. Dihydroxyacetone phosphate + NADH => Glycerol 3-phosphate + NAD; catalyst: Glycerol-3-phosphate dehydrogenase [NAD(+)], cytoplasmic (Gpd1)

## Proteins
Glycerol-3-phosphate dehydrogenase [NAD(+)], cytoplasmic (Gpd1, P13707); Glycerol-3-phosphate dehydrogenase [NAD(+)], cytoplasmic (Gpd1, Q5DTS5); 1-Acyl-sn-glycerol-3-phosphate acyltransferase epsilon (Agpat5, Q9D1E8); 1-acyl-sn-glycerol-3-phosphate acyltransferase epsilon (Agpat5, Q8CGN6); Phosphatidate cytidylyltransferase 2 (Cds2, Q99L43); Phosphatidate cytidylyltransferase 2 (Cds2, Q6NSU1); CDP-diacylglycerol--glycerol-3-phosphate 3-phosphatidyltransferase, mitochondrial (Pgs1, Q8BHF7); CDP-diacylglycerol--glycerol-3-phosphate 3-phosphatidyltransferase, mitochondrial (Pgs1, Q8R4R7); Phosphatidylglycerophosphatase and protein-tyrosine phosphatase 1 (Ptpmt1, Q66GT5); Phosphatidylglycerophosphatase and protein-tyrosine phosphatase 1 (Ptpmt1, Q9D622); Glycerol-3-phosphate acyltransferase; Cardiolipin synthase

## Genes in the diagram
Gpam, Crls1

## Metabolites
Anteisopentadecanoyl-CoA; CDP-DG(i-18:0/18:2(9Z,11Z)); Coenzyme A; Cytidine monophosphate; Cytidine triphosphate; Dihydroxyacetone phosphate; Glycerol 3-phosphate; Heptadecanoyl-CoA; Hydrogen Ion; NAD; NADH; PG(16:0/16:0); Phosphate; Pyrophosphate; Water

## Summary
Cardiolipin (CL) is an important component of the inner mitochondrial membrane where it constitutes about 20% of the total lipid composition. It is essential for the optimal function of numerous enzymes that are involved in mitochondrial energy metabolism (Wikipedia). Cardiolipin biosynthesis occurs mainly in the mitochondria, but there also exists an alternative synthesis route for CDP-diacylglycerol that takes place in the endoplasmic reticulum. This second route may supplement this pathway. All membrane-localized enzymes are coloured dark green in the image. First, dihydroxyacetone phosphate (or glycerone phosphate) from glycolysis is used by the cytosolic enzyme glycerol-3-phosphate dehydrogenase [NAD(+)] to synthesize sn-glycerol 3-phosphate. Second, the mitochondrial outer membrane enzyme glycerol-3-phosphate acyltransferase esterifies an acyl-group to the sn-1 position of sn-glycerol 3-phosphate to form 1-acyl-sn-glycerol 3-phosphate (lysophosphatidic acid or LPA). Third, the enzyme 1-acyl-sn-glycerol-3-phosphate acyltransferase converts LPA into phosphatidic acid (PA or 1,2-diacyl-sn-glycerol 3-phosphate) by esterifying an acyl-group to the sn-2 position of the glycerol backbone. PA is then transferred to the inner mitochondrial membrane to continue cardiolipin synthesis. Fourth, magnesium-dependent phosphatidate cytidylyltransferase catalyzes the conversion of PA into CDP-diacylglycerol. Fifth, CDP-diacylglycerol--glycerol-3-phosphate 3-phosphatidyltransferase synthesizes phosphatidylglycerophosphate (PGP). Sixth, phosphatidylglycerophosphatase and protein-tyrosine phosphatase dephosphorylates PGP to form phosphatidylglycerol (PG). Last, cardiolipin synthase catalyzes the synthesis of cardiolipin by transferring a phosphatidyl group from a second CDP-diacylglycerol to PG. It requires a divalent metal cation cofactor.